Exchange and demand reactions in Streptococcus mutans OMZ175
Subsystem of 857099.9 (emmamglass/PATHGENN), a genome-scale metabolic model of Streptococcus mutans OMZ175. It holds 40 reactions.

Boundary reactions, extracellular, both ways: Dethiobiotin; Co3+; L-Histidine; Squalene 2,3-oxide; Ca2+; TPP; FADH2; Mg; K+; Na+; Mn2+; H+; Phosphate; methymenaquinol 7; Sulfite; H2O; L-Alanine; L-Arginine; L-Asparagine; L-Aspartate; L-Cysteine; L-Glutamine; L-Glutamate; Glycine; L-Isoleucine; L-Leucine; L-Lysine; L-Methionine; L-Phenylalanine; L-Proline; L-Serine; L-Threonine; L-Tryptophan; L-Tyrosine; L-Valine; D-Glucose; Co2+; Fe2+; Cl-.
Boundary reactions, cytosol, leaves the system: Biomass.